One subsystem of AGORA2 Streptococcus mutans TCI 152, a genome-scale metabolic model of Streptococcus mutans TCI 152, version 2.01: 4 reactions and 8 genes.

- CDP-3,6-dideoxy-D-glucose ⇌ CDP-3,6-dideoxy-D-mannose in the cytosol. CDP-3,6-dideoxy-D-glucose 2-epimerase, encoded by K7K_RS0106285 or wecB [WP_002263104.1].
- dTTP + D-Glucose 1-phosphate + H+ → dTDP-glucose(2-) + Diphosphate in the cytosol. Glucose-1-Phosphate Thymidylyltransferase (EC 2.7.7.24), encoded by K7K_RS0106380 or rfbA [WP_002263084.1].
- dTDP-glucose(2-) → dTDP-4-dehydro-6-deoxy-alpha-D-glucose(2-) + H2O in the cytosol. DTDPglucose 4, 6-Dehydratase (EC 4.2.1.46), encoded by WP_019805129.1 or K7K_RS0106365.
- ATP + alpha-D-Ribose 5-phosphate ⇌ ADP + H+ + D-Ribose 1,5-bisphosphate in the cytosol. ATP:D-ribose-5-phosphate 1-phosphotransferase, encoded by WP_002266760.1 or K7K_RS0104780.

Genes: K7K_RS0106285, wecB, K7K_RS0106380, rfbA, WP_002266760.1, K7K_RS0104780, WP_019805129.1, K7K_RS0106365

Subsystem: Nucleotide sugar metabolism